Central Metabolism in an organism or community that the file does not name
Subsystem of SRR9219983.asm1 (Gibbons-Lab/2021_microbiome_course_data), a genome-scale metabolic model of an organism or community that the file does not name. It holds 6 reactions and 9 genes.
The model file names no subsystems; reactions are grouped by the subsystem or pathway that their identifiers have in BiGG, VMH, KEGG or MetaCyc, so a group may be only a fragment of its pathway.

1. 1,3-propanediol dehydrogenase (13PPDH), EC 1.1.1.202
   3-Hydroxypropanal + H+ + NADH ⇌ 1,3-Propanediol + NAD+  (cytosol)
   Genes: k141_34_20
   Rhea 23188, 23189; KEGG R03119; MetaNetX MNXR94691

2. Inositol 2-dehydrogenase (INS2D), EC 1.1.1.18
   Myo-Inositol + NAD+ → 2-Inosose + H+ + NADH  (cytosol)
   Genes: k141_122_58
   Rhea 16949, 16950; KEGG R01183; MetaNetX MNXR100842

3. 3-oxoacid CoA-transferase (Succinyl-CoA: acetoacetate) (OCOAT1), EC 2.8.3.5
   Acetoacetate + Succinyl-CoA ⇌ Acetoacetyl-CoA + Succinate  (cytosol)
   Genes: k141_130_21 or k141_21_18 or (k141_21_18 and k141_21_19)
   Rhea 25480, 25481; KEGG R00410; MetaNetX MNXR102148

4. Fumarate reductase / succinate dehydrogenase (irreversible) (periplasmic, membrane potential dissipating) (FRD2rpp)
   2 H+ [periplasm] + Menaquinone 8 [cytosol] + Succinate [cytosol] → Fumarate [cytosol] + 2 H+ [cytosol] + Menaquinol 8 [cytosol]
   Genes: k141_97_16
   MetaNetX MNXR99638

5. Pyruvate,phosphate dikinase. (PPDK), EC 2.7.9.1
   ATP + Phosphate + Pyruvate → AMP + H+ + Phosphoenolpyruvate + Diphosphate  (cytosol)
   Genes: k141_112_47 or k141_34_32
   Rhea 10756, 10757; KEGG R00206; MetaNetX MNXR103107

6. Vinylacetyl-CoA Delta-isomerase (VACOAI), EC 5.3.3.3
   Vinylacetyl-CoA ⇌ Crotonoyl-CoA  (cytosol)
   Genes: k141_130_18
   Rhea 10572, 10573; KEGG R03031; MetaNetX MNXR105181